ethylene glycol biosynthesis (engineered) in an organism or community that the file does not name
Subsystem of GCA_014131695.1 (dienerlab/2026_strain_course), a genome-scale metabolic model of an organism or community that the file does not name. It holds 6 reactions and 13 genes.

- NADP + Ethanol ⇌ H+ + NADPH + Acetaldehyde in the cytosol. Ethanol:NADP+ oxidoreductase (EC 1.1.1.2), encoded by CP036346_1_1052 or CP036346_1_1915 or CP036346_1_2607.
- NADP + Glycerol ⇌ H+ + NADPH + D-Glyceraldehyde in the cytosol. Glycerol:NADP+ oxidoreductase (EC 1.1.1.2), encoded by CP036346_1_1052 or CP036346_1_1631 or CP036346_1_1653 or CP036346_1_1708 or CP036346_1_1915 or CP036346_1_2367 or CP036346_1_2369 or CP036346_1_2607 or CP036346_1_593 or CP036346_1_594 or CP036346_1_595.
- NADPH + Mevaldate → NADP + Mevalonic acid in the cytosol. (R)-Mevalonate:NADP+ oxidoreductase (EC 1.1.1.2), encoded by CP036346_1_1052 or CP036346_1_1915 or CP036346_1_2607.
- D-Xylonate → H2O + 2-Dehydro-3-deoxy-D-xylonate in the cytosol. D-Xylonate hydro-lyase (EC 4.2.1.82), encoded by CP036346_1_1217 or CP036346_1_2778.
- NADP + Tryptophol ⇌ H+ + NADPH + Indoleacetaldehyde in the cytosol. indole-3-ethanol:NADP+ oxidoreductase (EC 1.1.1.2), encoded by CP036346_1_1052 or CP036346_1_1915 or CP036346_1_2607.
- NADP + 6-Hydroxyhexanoate ⇌ H+ + NADPH + 6-Oxohexanoate in the cytosol. 6-Hydroxyhexanoate:NADP+ oxidoreductase (EC 1.1.1.2), encoded by CP036346_1_1052 or CP036346_1_1915 or CP036346_1_2607.